Pathway: Fructose and mannose metabolism - Methylobacterium sp. NMS14P
KEGG pathway mens00051
Organism: Methylobacterium sp. NMS14P (Prokaryotes > Bacteria > Alphaproteobacteria > Methylobacterium)
Derived from the reference map by orthology, which does not show that the pathway is active here.
Only part of this genome's gene assignments is listed here.
Class: Metabolism > Carbohydrate metabolism

Reactions:
  GDP-mannose => GDP-4-dehydro-6-deoxy-D-mannose. GDP-mannose <=> GDP-4-dehydro-6-deoxy-D-mannose + H2O (R00888, EC 4.2.1.47). Catalysed by GDPmannose 4,6-dehydratase: gmd (LOK46_00875).
  D-Fructose 1,6-bisphosphate => D-Fructose 6-phosphate. D-Fructose 1,6-bisphosphate + H2O <=> D-Fructose 6-phosphate + Orthophosphate (R00762, EC 3.1.3.11). Catalysed by fructose-1,6-bisphosphatase II / sedoheptulose-1,7-bisphosphatase: glpX (LOK46_15750).
  D-Fructose 1,6-bisphosphate <=> D-Glyceraldehyde 3-phosphate. D-Fructose 1,6-bisphosphate <=> Glycerone phosphate + D-Glyceraldehyde 3-phosphate (R01068, EC 4.1.2.13). Catalysed by fructose-bisphosphate aldolase, class II: fba (LOK46_00785); fructose-bisphosphate aldolase, class I: LOK46_05805.
  D-Glyceraldehyde 3-phosphate <=> Glycerone phosphate (R01015, EC 5.3.1.1). Catalysed by triosephosphate isomerase (TIM): tpiA (LOK46_16745).
  D-Fructose 1-phosphate <=> Glycerone phosphate + D-Glyceraldehyde (R02568, EC 4.1.2.13). Catalysed by fructose-bisphosphate aldolase, class II: fba; fructose-bisphosphate aldolase, class I: LOK46_05805.
  D-Fructose 1-phosphate => D-Fructose 1,6-bisphosphate. ATP + D-Fructose 1-phosphate <=> ADP + D-Fructose 1,6-bisphosphate (R13203, EC 2.7.1.56). Catalysed by 1-phosphofructokinase: pfkB (LOK46_01455).
  2,4-Diketo-3-deoxy-L-fuconate => (S)-Lactate. 2,4-Diketo-3-deoxy-L-fuconate + H2O <=> (S)-Lactate + Pyruvate (R10691, EC 3.7.1.26). Catalysed by 2,4-didehydro-3-deoxy-L-rhamnonate hydrolase: LOK46_27155.
  L-Fuculose 1-phosphate => (S)-Lactaldehyde + Glycerone phosphate. L-Fuculose 1-phosphate <=> Glycerone phosphate + (S)-Lactaldehyde (R02262, EC 4.1.2.17). Catalysed by L-fuculose-phosphate aldolase: LOK46_15115.

Modules complete in this genome:
  GDP-D-Rha biosynthesis, GDP-Man => GDP-D-Rha (M01018)
